One subsystem of 1841867.273 (emmamglass/ProbioticsAndWomensHealth), a genome-scale metabolic model of Merdimmobilis hominis: 15 reactions and 28 genes.
The model file names no subsystems; reactions are grouped by the subsystem or pathway that their identifiers have in BiGG, VMH, KEGG or MetaCyc, so a group may be only a fragment of its pathway.
Identifiers like ctc:CTC_02435 are KEGG genes, often of other species, which seem to stand in for this genome's matching genes.

1. SARCOX-RXN, EC 1.5.3.1
   O2 + Sarcosine + H2O → H2O2 + Formaldehyde + Glycine  (cytosol)
   Genes: ctc:CTC_02435 or ssm:Spirs_2842 or sti:Sthe_0592 or dalk:DSCA_06150 or tga:TGAM_0357

2. Glycine-Cleavage Complex (Lipoylprotein), Mitochondrial, EC 1.4.4.2
   Lipoylprotein + Glycine + H+ ⇌ CO2 + S-Aminomethyldihydrolipoylprotein  (cytosol)
   Genes: cbol:CGC65_24085 or ibu:IB211_01146

3. S-Aminomethyldihydrolipoylprotein:(6S)-Tetrahydrofolate Aminomethyltransferase (Ammonia-Forming), EC 2.1.2.10
   S-Aminomethyldihydrolipoylprotein + Tetrahydrofolate ⇌ 5-10-Methylenetetrahydrofolate + Dihydrolipolprotein + NH3  (cytosol)
   Genes: anr:Ana3638_14160

4. dihydrolipoylprotein:NAD+ oxidoreductase, EC 1.8.1.4
   NAD + Dihydrolipolprotein ⇌ NADH + H+ + Lipoylprotein  (cytosol)
   Genes: capr:EQM14_04875

5. Rxn0-5234.M.Chlamyexp.L-Allo-Threonine, EC 4.1.2.48, 4.1.2.49, 4.1.2.5
   L-Allothreonine ⇌ Glycine + Acetaldehyde  (cytosol)
   Genes: dsy:DSY4242

6. Threonine Aldolase, EC 4.1.2.5
   L-Threonine ⇌ Glycine + Acetaldehyde  (cytosol)
   Genes: dsy:DSY4242

7. D-Glycerate Dehydrogenase, EC 1.1.1.26, 1.1.1.29, 1.1.1.81
   Glycerate + NAD ⇌ Hydroxypyruvate + NADH + H+  (cytosol)
   Genes: rob:CK5_11610 or msv:Mesil_2536 or pdi:BDI_1734 or kro:BVG79_p1000110

8. R09800, EC 3.5.4.44
   Ectoine + H2O ⇌ (2S)-2-acetamido-4-aminobutanoate  (cytosol)
   Genes: mesw:A9K65_024320

9. D-Serine Ammonia-Lyase, EC 4.3.1.18
   D-Serine → NH3 + Pyruvate  (cytosol)
   Genes: cwo:Cwoe_0666 or lri:NCTC12151_03480

10. L-Serine Ammonia-Lyase, EC 4.2.1.13, 4.3.1.17, 4.3.1.19
   L-Serine → NH3 + Pyruvate  (cytosol)
   Genes: ccoh:SAMEA4530647_1743 or cck:Ccar_21985 or amo:Anamo_1623 or cpro:CPRO_03900

11. Phosphoglycerate Dehydrogenase, EC 1.1.1.95
   NAD + 3-Phosphoglycerate ⇌ 3-Phosphonooxypyruvate + NADH + H+  (cytosol)
   Genes: daq:DAQ1742_03345 or bfd:NCTC4823_00835 or ibu:IB211_02529

12. L-2,4-diaminobutyrate acetyltransferase, EC 2.3.1.178
   L-2,4-Diaminobutyrate + Acetyl-CoA → N-gamma-Acetyldiaminobutyrate + CoA + H+  (cytosol)
   Genes: pnp:IJ22_35900

13. Aspartate Kinase, EC 2.7.2.4
   ATP + L-Aspartate ⇌ ADP + 4-Phospho-L-aspartate  (cytosol)
   Genes: ruk:A4V00_02630

14. Aspartate-Semialdehyde Dehydrogenase, EC 1.2.1.11
   4-Phospho-L-aspartate + NADPH + H+ ⇌ NADP + Phosphate + L-Aspartate4-semialdehyde  (cytosol)
   Genes: kci:CKCE_0405 or rch:RUM_20430

15. L-serine dehydratase, EC 4.3.1.19
   L-Threonine → NH3 + 2-Oxobutyrate  (cytosol)
   Genes: cpro:CPRO_03900

Genes: ctc:CTC_02435, ssm:Spirs_2842, sti:Sthe_0592, dalk:DSCA_06150, tga:TGAM_0357, rob:CK5_11610, msv:Mesil_2536, pdi:BDI_1734, kro:BVG79_p1000110, anr:Ana3638_14160, mesw:A9K65_024320, cwo:Cwoe_0666, lri:NCTC12151_03480, cbol:CGC65_24085, ibu:IB211_01146, ccoh:SAMEA4530647_1743, cck:Ccar_21985, amo:Anamo_1623, cpro:CPRO_03900, daq:DAQ1742_03345, bfd:NCTC4823_00835, ibu:IB211_02529, capr:EQM14_04875, pnp:IJ22_35900, kci:CKCE_0405, rch:RUM_20430, dsy:DSY4242, ruk:A4V00_02630

Subsystem: Glycine, serine and threonine metabolism